Glycine, serine, alanine, and threonine metabolism in Escherichia coli KTE203
Subsystem of AGORA2 Escherichia coli KTE203, a genome-scale metabolic model of Escherichia coli KTE203, version 2.01. It holds 22 reactions and 38 genes.

1. Aminoacetone:Oxygen Oxidoreductase (Deaminating) (Flavin-Containing), EC 1.4.3.21, 1.4.3.4, 1.4.3.6
   ammonioacetone + H2O + O2 => Hydrogen peroxide + methylglyoxal + Ammonium  (cytosol)
   Genes: A15G_RS09495

2. aspartate kinase, irreversible
   L-aspartate + ATP => 4-Phospho-L-aspartate + ADP  (cytosol)
   Genes: 1181749.3.1230.peg or 1181749.3.763.peg or 1181749.3.846.peg

3. aspartate-semialdehyde dehydrogenase, EC 1.2.1.11
   L-Aspartate 4-semialdehyde + NADP+ + phosphate <=> 4-Phospho-L-aspartate + H+ + NADPH  (cytosol)
   Genes: 1181749.3.236_2.peg or 1181749.3.3603_2.peg

4. choline dehydrogenase, EC 1.1.1.-, 1.1.1.1
   Choline + NAD+ => betaine aldehyde + H+ + NADH  (cytosol)
   Genes: A15G_RS14785 or (A15G_RS20180 or A15G_RS10205 or WP_001389176.1 or WP_001345756.1 or A15G_RS16750 or A15G_RS14690)

5. betaine-aldehyde dehydrogenase, EC 1.2.1.8
   betaine aldehyde + H2O + NAD+ => glycine betaine + 2 H+ + NADH  (cytosol)
   Genes: A15G_RS14780

6. betaine-aldehyde dehydrogenase, EC 1.2.1.8
   betaine aldehyde + H2O + NADP+ => glycine betaine + 2 H+ + NADPH  (cytosol)
   Genes: A15G_RS14780

7. homoserine dehydrogenase (NADH), EC 1.1.1.3
   L-homoserine + NAD+ <=> L-Aspartate 4-semialdehyde + H+ + NADH  (cytosol)
   Genes: 1181749.3.1230_1.peg or 1181749.3.763_1.peg

8. homoserine dehydrogenase (NADPH), EC 1.1.1.3
   L-homoserine + NADP+ <=> L-Aspartate 4-semialdehyde + H+ + NADPH  (cytosol)
   Genes: 1181749.3.1230.peg or 1181749.3.763.peg

9. homoserine kinase, EC 2.7.1.39
   ATP + L-homoserine => ADP + H+ + O-phosphonato-L-homoserine(2-)  (cytosol)
   Genes: 1181749.3.1231_6.peg

10. Threonine Synthase, EC 4.2.3.1
   H2O + O-phosphonato-L-homoserine(2-) => phosphate + L-threonine  (cytosol)
   Genes: 1181749.3.1232.peg

11. Threonine aldolase
   L-threonine => Acetaldehyde + Glycine  (cytosol)
   Genes: 1181749.3.2086.peg

12. glycine-cleavage complex, EC 1.4.4.2
   Glycine + H+ + Lipoylprotein => S-Aminomethyldihydrolipoylprotein + CO2  (cytosol)
   Genes: A15G_RS02355

13. glycine cleavage complex, EC 2.1.2.10
   S-Aminomethyldihydrolipoylprotein + 5,6,7,8-Tetrahydrofolate => Dihydrolipolprotein + 5,10-Methylenetetrahydrofolate + Ammonium  (cytosol)
   Genes: (A15G_RS02350 and A15G_RS02345) or (A15G_RS04255 or WP_001028614.1 or WP_000173474.1)

14. glycine-cleavage complex, EC 1.8.1.4
   Dihydrolipolprotein + NAD+ => H+ + Lipoylprotein + NADH  (cytosol)
   Genes: A15G_RS15640 or (A15G_RS02350 and A15G_RS02355) or (unknown gene and A15G_RS02350 and unknown gene)

15. Glycine Hydroxymethyltransferase, Reversible, EC 2.1.2.1
   L-serine + 5,6,7,8-Tetrahydrofolate <=> Glycine + H2O + 5,10-Methylenetetrahydrofolate  (cytosol)
   Genes: 1181749.3.3820.peg

16. glycine C-acetyltransferase, EC 2.3.1.29
   Acetyl-CoA + Glycine <=> L-2-amino-3-oxobutanoic acid + CoA  (cytosol)
   Genes: 1181749.3.4257_5.peg or 1181749.3.434_4.peg

17. L-threonine dehydrogenase, EC 1.1.1.103
   NAD+ + L-threonine => L-2-amino-3-oxobutanoic acid + H+ + NADH  (cytosol)
   Genes: 1181749.3.433.peg

18. L-Threonine Deaminase, EC 4.3.1.19
   L-threonine => 2-Oxobutanoate + Ammonium  (cytosol)
   Genes: 1181749.3.4402_2.peg or 1181749.3.588_3.peg

19. O-carbamoyl-L-serine ammonia-lyase (decarboxylating; pyruvate-forming)
   H2O + H+ + O-Carbamoyl-L-serine <=> CO2 + 2 Ammonium + Pyruvate  (cytosol)
   Genes: WP_000626396.1

20. Phosphoserine Transaminase, EC 2.6.1.52
   3-phosphonatooxypyruvate(3-) + L-glutamate => 2-Oxoglutarate + O-Phospho-L-serine  (cytosol)
   Genes: 1181749.3.2124_2.peg

21. Phosphoserine Phosphatase (L-Serine), EC 3.1.3.3
   H2O + O-Phospho-L-serine => phosphate + L-serine  (cytosol)
   Genes: 1181749.3.1213_4.peg or 1181749.3.3829_6.peg

22. d_Serine deaminase, EC 4.3.1.18
   D-serine => Ammonium + Pyruvate  (cytosol)
   Genes: WP_000426427.1 or A15G_RS04865

Genes: A15G_RS09495, 1181749.3.236_2.peg, 1181749.3.3603_2.peg, 1181749.3.1230.peg, 1181749.3.763.peg, 1181749.3.846.peg, A15G_RS14780, A15G_RS14785, A15G_RS20180, A15G_RS10205, WP_001389176.1, WP_001345756.1, A15G_RS16750, A15G_RS14690, A15G_RS02355, A15G_RS02350, A15G_RS02345, A15G_RS04255, WP_001028614.1, WP_000173474.1, A15G_RS15640, 1181749.3.3820.peg, 1181749.3.4257_5.peg, 1181749.3.434_4.peg, 1181749.3.1230_1.peg, 1181749.3.763_1.peg, 1181749.3.1231_6.peg, WP_000626396.1, 1181749.3.2124_2.peg, 1181749.3.1213_4.peg, 1181749.3.3829_6.peg, WP_000426427.1, A15G_RS04865, 1181749.3.2086.peg, 1181749.3.433.peg, 1181749.3.4402_2.peg, 1181749.3.588_3.peg, 1181749.3.1232.peg